One subsystem of SRR9274569.asm1 (Gibbons-Lab/2021_microbiome_course_data), a genome-scale metabolic model of an organism or community that the file does not name: 5 reactions and 5 genes.
The model file names no subsystems; reactions are grouped by the subsystem or pathway that their identifiers have in BiGG, VMH, KEGG or MetaCyc, so a group may be only a fragment of its pathway.

1. Allantoinase, EC 3.5.2.5
   Allantoin + H2O → Allantoate + H+  (cytosol)
   Genes: k141_36_150 or k141_41_12

2. Carboxylic acid dissociation
   CO2 + H2O ⇌ Carbonic acid  (cytosol)
   Genes: k141_39_31

3. Ureidoglycolate hydrolase, EC 3.5.1.116, 3.5.3.19
   H2O + 2 H+ + (-)-Ureidoglycolate → CO2 + Glyoxylate + 2 Ammonium  (cytosol)

4. Glutamate dehydrogenase (NAD), EC 1.4.1.2, 1.4.1.3, 1.4.1.4
   L-Glutamate + H2O + NAD+ ⇌ 2-Oxoglutarate + 2 H+ + NADH + Ammonia  (cytosol)
   Genes: k141_39_27

5. L-glutamate ferredoxin oxidoreductase, EC 1.4.7.1
   2-Oxoglutarate + 2 Reduced ferredoxin + L-Glutamine + 2 H+ → 2 Oxidized ferredoxin + 2 L-Glutamate  (cytosol)
   Genes: k141_36_137

Genes: k141_36_150, k141_41_12, k141_39_27, k141_36_137, k141_39_31

Subsystem: Nitrogen metabolism